Cardiolipin Biosynthesis CL(14:0/20:3(11Z,14Z,17Z)/16:1(9Z)/18:0) (SMP0201889)

Organism: Homo sapiens
Category: Metabolite Pathway / Metabolic

Summary:
Cardiolipin (CL) is an important component of the inner mitochondrial membrane where it constitutes about 20% of the total lipid composition. It is essential for the optimal function of numerous enzymes that are involved in mitochondrial energy metabolism (Wikipedia). Cardiolipin biosynthesis occurs mainly in the mitochondria, but there also exists an alternative synthesis route for CDP-diacylglycerol that takes place in the endoplasmic reticulum. This second route may supplement this pathway. All membrane-localized enzymes are coloured dark green in the image. First, dihydroxyacetone phosphate (or glycerone phosphate) from glycolysis is used by the cytosolic enzyme glycerol-3-phosphate dehydrogenase [NAD(+)] to synthesize sn-glycerol 3-phosphate. Second, the mitochondrial outer membrane enzyme glycerol-3-phosphate acyltransferase esterifies an acyl-group to the sn-1 position of sn-glycerol 3-phosphate to form 1-acyl-sn-glycerol 3-phosphate (lysophosphatidic acid or LPA). Third, the enzyme 1-acyl-sn-glycerol-3-phosphate acyltransferase converts LPA into phosphatidic acid (PA or 1,2-diacyl-sn-glycerol 3-phosphate) by esterifying an acyl-group to the sn-2 position of the glycerol backbone. PA is then transferred to the inner mitochondrial membrane to continue cardiolipin synthesis. Fourth, magnesium-dependent phosphatidate cytidylyltransferase catalyzes the conversion of PA into CDP-diacylglycerol. Fifth, CDP-diacylglycerol--glycerol-3-phosphate 3-phosphatidyltransferase synthesizes phosphatidylglycerophosphate (PGP). Sixth, phosphatidylglycerophosphatase and protein-tyrosine phosphatase dephosphorylates PGP to form phosphatidylglycerol (PG). Last, cardiolipin synthase catalyzes the synthesis of cardiolipin by transferring a phosphatidyl group from a second CDP-diacylglycerol to PG. It requires a divalent metal cation cofactor.

Reactions among these elements:
1. Dihydroxyacetone phosphate + NADH => Glycerol 3-phosphate + NAD; catalyst: Glycerol-3-phosphate dehydrogenase [NAD(+)], cytoplasmic (GPD1)
2. Tetradecanoyl-CoA  + Glycerol 3-phosphate => Coenzyme A + LysoPA(14:0/0:0); catalyst: Glycerol-3-phosphate acyltransferase (GPAM), glycerol-3-phosphate acyltransferase

Proteins:
Glycerol-3-phosphate dehydrogenase [NAD(+)], cytoplasmic (GPD1, P21695); 1-Acyl-sn-glycerol-3-phosphate acyltransferase epsilon (AGPAT5, Q9NUQ2); Phosphatidate cytidylyltransferase 2 (CDS2, O95674); CDP-diacylglycerol--glycerol-3-phosphate 3-phosphatidyltransferase, mitochondrial (PGS1, Q32NB8); Phosphatidylglycerophosphatase and protein-tyrosine phosphatase 1 (PTPMT1, Q8WUK0); Cardiolipin synthase (CRLS1, Q9UJA2); Glycerol-3-phosphate acyltransferase

Genes in the diagram:
GPAM

Metabolites:
CDP-DG(16:1(9Z)/18:0); Coenzyme A; Cytidine monophosphate; Cytidine triphosphate; Dihydroxyacetone phosphate; Eicosatrienoyl-CoA; Glycerol 3-phosphate; Hydrogen Ion; LysoPA(14:0/0:0); NAD; NADH; PG(16:0/16:0); Phosphate; Pyrophosphate; Tetradecanoyl-CoA ; Water

References:
PMID 16678169, PMID 21173190, PMID 22409430, PMID 16460752, PMID 24549054, PMID 7772607, PMID 14702039, PMID 17974005